A KEGG organism pathway
Organism: Achromobacter sp. 77 (Prokaryotes > Bacteria > Betaproteobacteria > Achromobacter)
Derived from the reference map by orthology, which does not show that the pathway is active here.
Only part of this genome's gene assignments is listed here.

## Interactions and regulation (reference wiring, genes placed by orthology)
  H4P35_15615 [iscS] activates H4P35_07415 [TST].
  H4P35_15615 [iscS] activates moeB.

## Genes
  mnmA (H4P35_07850): tRNA 2-thiouridine(34) synthase MnmA [K00566; EC 2.8.1.13]
  H4P35_07415: sulfurtransferase [K01011; EC 2.8.1.1, 2.8.1.2]
  thiS (H4P35_23845): sulfur carrier protein [K03154]
  H4P35_20705: molybdenum cofactor biosynthesis protein MoaE [K03635; EC 2.8.1.12]
  moaC (H4P35_20695): cyclic pyranopterin monophosphate synthase MoaC [K03637; EC 4.6.1.17]
  moaB (H4P35_20710): molybdenum cofactor biosynthesis protein B [K03638; EC 2.7.7.75]
  moaA (H4P35_14345): GTP 3',8-cyclase MoaA [K03639; EC 4.1.99.22]
  moaA (H4P35_20725): GTP 3',8-cyclase MoaA [K03639; EC 4.1.99.22]
  mog (H4P35_20350): molybdopterin adenylyltransferase [K03831; EC 2.7.7.75]
  H4P35_15615: IscS subfamily cysteine desulfurase [K04487; EC 2.8.1.7]
  moeB (H4P35_25145): molybdopterin-synthase adenylyltransferase MoeB [K21029; EC 2.7.7.80]

This pathway is Sulfur relay system - Achromobacter sp. 77.
KEGG pathway acho04122
Class: Genetic Information Processing > Folding, sorting and degradation
